Lactobacillus delbrueckii subsp. delbrueckii strain KACC 13439 (Tjmoutinho/Lactobacillus): Fatty acid elongation
Organism: Lactobacillus delbrueckii subsp. delbrueckii
6 reactions and 1 gene.
The model file names no subsystems; reactions are grouped by the subsystem or pathway that their identifiers have in BiGG, VMH, KEGG or MetaCyc, so a group may be only a fragment of its pathway.

reaction | equation | compartment | EC | gene rule | PMID
Hexanoyl-CoA:acetyl-CoA C-acyltransferase | Acetyl-CoA + Hexanoyl-CoA <-> CoA + 3-Oxooctanoyl-CoA | cytosol | 2.3.1.16 | 83684_._4_._peg_._813 | -
Octanoyl-CoA:acetyl-CoA C-acyltransferase | Acetyl-CoA + Octanoyl-CoA <-> CoA + 3-Oxodecanoyl-CoA | cytosol | 2.3.1.16 | 83684_._4_._peg_._813 | -
myristoyl-CoA:acetylCoA C-myristoyltransferase | Acetyl-CoA + Myristoyl-CoA <-> CoA + 3-Oxopalmitoyl-CoA | cytosol | 2.3.1.155, 2.3.1.16 | 83684_._4_._peg_._813 | -
Decanoyl-CoA:acetyl-CoA C-acyltransferase | Acetyl-CoA + Decanoyl-CoA <-> CoA + 3-Oxododecanoyl-CoA | cytosol | 2.3.1.16 | 83684_._4_._peg_._813 | -
butanoyl-CoA:acetyl-CoA C-butanoyltransferase | Acetyl-CoA + Butyryl-CoA <-> CoA + 3-Oxohexanoyl-CoA | cytosol | 2.3.1.16, 2.3.1.9 | 83684_._4_._peg_._813 or 83684_._4_._peg_._813 | -
Lauroyl-CoA:acetyl-CoA C-acyltransferase | Acetyl-CoA + Lauroyl-CoA <-> CoA + 3-Oxotetradecanoyl-CoA | cytosol | 2.3.1.16 | 83684_._4_._peg_._813 | -